# Cysteine and methionine metabolism - Neisseria meningitidis Z2491 (serogroup A)
KEGG pathway nma00270
Organism: Neisseria meningitidis Z2491 (serogroup A) (Prokaryotes > Bacteria > Betaproteobacteria > Neisseria)
Projected from a reference pathway through KEGG orthologs, so not all of it need apply to this organism.
Class: Metabolism > Amino acid metabolism

Cysteine and methionine are sulfur-containing amino acids. Cysteine is synthesized from serine through different pathways in different organism groups. In bacteria and plants, cysteine is converted from serine (via acetylserine) by transfer of hydrogen sulfide. In animals, methionine-derived homocysteine is used as sulfur source and its condensation product with serine (cystathionine) is converted to cysteine. Cysteine is metabolized to pyruvate in multiple routes. Methionine is an essential amino acid, which animals cannot synthesize. In bacteria and plants, methionine is synthesized from aspartate. S-Adenosylmethionine (SAM), synthesized from methionine and ATP, is a methyl group donor in many important transfer reactions including DNA methylation for regulation of gene expression. SAM may also be used to regenerate methionine in the methionine salvage pathway.

## Cysteine biosynthesis, serine => cysteine (module M00021, complete in this genome)
1) L-Serine <=> O-Acetyl-L-serine. L-Serine + Acetyl-CoA <=> O-Acetyl-L-serine + CoA (R00586, EC 2.3.1.30). Catalysed by serine O-acetyltransferase: NMA0742.
2) O-Acetyl-L-serine + Hydrogen sulfide => L-Cysteine. O-Acetyl-L-serine + Hydrogen sulfide <=> L-Cysteine + Acetate (R00897, EC 2.5.1.47). Catalysed by cysteine synthase: NMA0974.

## Methionine biosynthesis, aspartate => homoserine => methionine (module M00017, partly present)
1) L-Aspartate => 4-Phospho-L-aspartate. ATP + L-Aspartate <=> ADP + 4-Phospho-L-aspartate (R00480, EC 2.7.2.4). Catalysed by aspartate kinase: NMA1701.
2) 4-Phospho-L-aspartate => L-Aspartate 4-semialdehyde. L-Aspartate 4-semialdehyde + Orthophosphate + NADP+ <=> 4-Phospho-L-aspartate + NADPH + H+ (R02291, EC 1.2.1.11). Catalysed by aspartate-semialdehyde dehydrogenase: NMA0351.
3) L-Aspartate 4-semialdehyde <=> L-Homoserine. L-Homoserine + NAD+ <=> L-Aspartate 4-semialdehyde + NADH + H+ (R01773, EC 1.1.1.3). Catalysed by homoserine dehydrogenase: NMA1395. Alternatively: L-Homoserine + NADP+ <=> L-Aspartate 4-semialdehyde + NADPH + H+ (R01775, EC 1.1.1.3). Catalysed by homoserine dehydrogenase: NMA1395.
4) L-Homoserine <=> O-Succinyl-L-homoserine. Succinyl-CoA + L-Homoserine <=> CoA + O-Succinyl-L-homoserine (R01777, EC 2.3.1.46). Catalysed by homoserine O-acetyltransferase/O-succinyltransferase: NMA1136.
5) O-Succinyl-L-homoserine => L-Cystathionine. O-Succinyl-L-homoserine + L-Cysteine <=> L-Cystathionine + Succinate (R03260, EC 2.5.1.48). Catalysed by cystathionine gamma-synthase: NMA1012.
6) From the product of step 3: L-Homoserine => O-Phospho-L-homoserine. Reaction R01771. No gene is listed for this step.
7) O-Phospho-L-homoserine => L-Cystathionine. Reaction R13363. No gene is listed for this step.
8) L-Cystathionine => L-Homocysteine. Reaction R01286. No gene is listed for this step.
9) L-Homocysteine => L-Methionine. 5-Methyltetrahydropteroyltri-L-glutamate + L-Homocysteine <=> Tetrahydropteroyltri-L-glutamate + L-Methionine (R04405, EC 2.1.1.14). Catalysed by 5-methyltetrahydropteroyltriglutamate--homocysteine methyltransferase: NMA1140.

## Cysteine biosynthesis, methionine => cysteine (module M00609, partly present)
1) L-Methionine => S-Adenosyl-L-methionine. Orthophosphate + Diphosphate + S-Adenosyl-L-methionine <=> ATP + L-Methionine + H2O (R00177, EC 2.5.1.6). Catalysed by S-adenosylmethionine synthetase: NMA0663.
2) S-Adenosyl-L-methionine => S-Adenosyl-L-homocysteine. Reaction R10404. No gene is listed for this step.
3) S-Adenosyl-L-homocysteine => S-Ribosyl-L-homocysteine. S-Adenosyl-L-homocysteine + H2O <=> S-Ribosyl-L-homocysteine + Adenine (R00194, EC 3.2.2.9). Catalysed by adenosylhomocysteine nucleosidase: NMA0978.
4) S-Ribosyl-L-homocysteine => L-Homocysteine. S-Ribosyl-L-homocysteine <=> (S)-4,5-Dihydroxypentane-2,3-dione + L-Homocysteine (R01291, EC 4.4.1.21). Catalysed by S-ribosylhomocysteine lyase: NMA0463.
5) L-Homocysteine => L-Cystathionine. Reaction R10305. No gene is listed for this step.
6) L-Cystathionine <=> L-Cysteine. Reaction R01001. No gene is listed for this step.

## Further reactions
* S-Adenosylmethioninamine => 5'-Methylthioadenosine. S-Adenosylmethioninamine + Putrescine <=> 5'-Methylthioadenosine + Spermidine (R01920, EC 2.5.1.16). Catalysed by spermidine synthase: NMA1087.
* 5'-Methylthioadenosine => 5-Methylthio-D-ribose. 5'-Methylthioadenosine + H2O <=> Adenine + 5-Methylthio-D-ribose (R01401, EC 3.2.2.9). Catalysed by adenosylhomocysteine nucleosidase: NMA0978.
* 5'-Methylthioadenosine => S-Methyl-5-thio-D-ribose 1-phosphate. 5'-Methylthioadenosine + Orthophosphate <=> Adenine + S-Methyl-5-thio-D-ribose 1-phosphate (R01402, EC 2.4.2.28). Catalysed by purine-nucleoside/S-methyl-5'-thioadenosine phosphorylase / adenosine deaminase: NMA0911.
* 4-Methylthio-2-oxobutanoic acid => L-Methionine. 4-Methylthio-2-oxobutanoic acid + L-Glutamate <=> L-Methionine + 2-Oxoglutarate (R07396, EC 2.6.1.57). Catalysed by aromatic-amino-acid transaminase: NMA1937.
* S-Adenosyl-L-methionine => S-Adenosyl-L-homocysteine. S-Adenosyl-L-methionine + DNA cytosine <=> S-Adenosyl-L-homocysteine + 5-Methylcytosine in DNA (R04858, EC 2.1.1.37). Catalysed by DNA (cytosine-5)-methyltransferase 1: NMA0427, NMA1035, NMA1453, NMA1500.
* L-Homoserine => O-Acetyl-L-homoserine. Acetyl-CoA + L-Homoserine <=> CoA + O-Acetyl-L-homoserine (R01776, EC 2.3.1.31). Catalysed by homoserine O-acetyltransferase/O-succinyltransferase: NMA1136.
* O-Acetyl-L-homoserine => L-Homocysteine. O-Acetyl-L-homoserine + Thiosulfate + Thioredoxin + H+ <=> L-Homocysteine + Sulfite + Thioredoxin disulfide + Acetate (R02026). Catalysed by cystathionine gamma-synthase: NMA1012.
* O-Acetyl-L-homoserine => L-Cystathionine. O-Acetyl-L-homoserine + L-Cysteine <=> L-Cystathionine + Acetate (R03217, EC 2.5.1.48). Catalysed by cystathionine gamma-synthase: NMA1012.
* O-Succinyl-L-homoserine => 2-Oxobutanoate. O-Succinyl-L-homoserine + H2O <=> 2-Oxobutanoate + Succinate + Ammonia (R00999, EC 2.5.1.48). Catalysed by cystathionine gamma-synthase: NMA1012.
* 2-Oxobutanoate <=> (S)-2-Aminobutanoate. (S)-2-Aminobutanoate + 2-Oxoglutarate <=> 2-Oxobutanoate + L-Glutamate (R10991, EC 2.6.1.42). Catalysed by branched-chain amino acid aminotransferase: NMA2151.
* (S)-2-Aminobutanoate => gamma-L-Glutamyl-L-2-aminobutyrate. ATP + L-Glutamate + (S)-2-Aminobutanoate <=> ADP + Orthophosphate + gamma-L-Glutamyl-L-2-aminobutyrate (R10993, EC 6.3.2.2). Catalysed by glutamate---cysteine ligase: NMA1449.
* gamma-L-Glutamyl-L-2-aminobutyrate => Ophthalmate. ATP + gamma-L-Glutamyl-L-2-aminobutyrate + Glycine <=> ADP + Orthophosphate + Ophthalmate (R10994, EC 6.3.2.3). Catalysed by glutathione synthase: NMA1747.
* O-Succinyl-L-homoserine => L-Homocysteine. O-Succinyl-L-homoserine + Hydrogen sulfide <=> L-Homocysteine + Succinate (R01288, EC 2.5.1.48, 2.5.1.-). Catalysed by cystathionine gamma-synthase: NMA1012; O-succinylhomoserine sulfhydrylase: NMA1808.
* 3-Sulfino-L-alanine => 3-Sulfinylpyruvate. 3-Sulfino-L-alanine + 2-Oxoglutarate <=> 3-Sulfinylpyruvate + L-Glutamate (R02619, EC 2.6.1.1). Catalysed by aspartate aminotransferase: NMA0719.
* L-Cysteine <=> Mercaptopyruvate. L-Cysteine + 2-Oxoglutarate <=> Mercaptopyruvate + Glutamate (R00896, EC 2.6.1.1). Catalysed by aspartate aminotransferase: NMA0719.
* L-Cysteate <=> 3-Sulfopyruvate. L-Cysteate + 2-Oxoglutarate <=> 3-Sulfopyruvate + L-Glutamate (R02433, EC 2.6.1.1). Catalysed by aspartate aminotransferase: NMA0719.
* L-Serine => Dehydroalanine. L-Serine <=> Dehydroalanine + H2O (R00590, EC 4.3.1.17). Catalysed by L-serine dehydratase: NMA0057.
* O-Phospho-L-serine <=> 3-Phosphonooxypyruvate. O-Phospho-L-serine + 2-Oxoglutarate <=> 3-Phosphonooxypyruvate + L-Glutamate (R04173, EC 2.6.1.52). Catalysed by phosphoserine aminotransferase: NMA1894.
* O-Phospho-L-serine => L-Cysteine. O-Phospho-L-serine + Hydrogen sulfide <=> L-Cysteine + Orthophosphate (R07274, EC 2.5.1.47). Catalysed by cysteine synthase: NMA0974.
* L-Methionine S-oxide => L-Methionine. L-Methionine + Thioredoxin disulfide + H2O <=> L-Methionine S-oxide + Thioredoxin (R02025, EC 1.8.4.14). Catalysed by L-methionine (R)-S-oxide reductase: NMA0571.

## Modules complete in this genome
* Cysteine biosynthesis, serine => cysteine (M00021)
